AGORA2 Staphylococcus aureus M0494: Nucleotide salvage pathway
Organism: Staphylococcus aureus M0494
4 reactions and 4 genes.

- Adenine + 5-Phospho-alpha-D-ribose 1-diphosphate -> AMP + Diphosphate in the cytosol. Adenine Phosphoribosyltransferase (EC 2.4.2.7, 2.4.2.8), encoded by U1C_RS09345. Rhea 16612; KEGG R00190; MetaNetX MNXR95482.
- Guanine + 5-Phospho-alpha-D-ribose 1-diphosphate -> GMP + Diphosphate in the cytosol. Guanine Phosphoribosyltransferase (EC 2.4.2.22, 2.4.2.7, 2.4.2.8), encoded by U1C_RS16810. Rhea 25427; KEGG R01229; MetaNetX MNXR100409.
- Hypoxanthine + 5-Phospho-alpha-D-ribose 1-diphosphate -> IMP + Diphosphate in the cytosol. Hypoxanthine Phosphoribosyltransferase (Hypoxanthine) (EC 2.4.2.8), encoded by U1C_RS16810. Rhea 17976; KEGG R01132; MetaNetX MNXR100752.
- 5-Phospho-alpha-D-ribose 1-diphosphate + uracil -> Diphosphate + UMP in the cytosol. uracil phosphoribosyltransferase (EC 2.4.2.9), encoded by (U1C_RS11735 or U1C_RS06870) and U1C_RS06870. KEGG R00966; MetaNetX MNXR105142.

Genes: U1C_RS09345, U1C_RS16810, U1C_RS11735, U1C_RS06870